A KEGG organism pathway
Organism: Staphylococcus roterodami (Prokaryotes > Bacteria > Bacilli > Staphylococcus)
Projected from a reference pathway through KEGG orthologs, so not all of it need apply to this organism.

Reaction sequence 1
1. beta-D-Glucose 6-phosphate <=> D-Glucono-1,5-lactone 6-phosphate. beta-D-Glucose 6-phosphate + NADP+ <=> D-Glucono-1,5-lactone 6-phosphate + NADPH + H+ (R02736, EC 1.1.1.363, 1.1.1.49). Catalysed by glucose-6-phosphate 1-dehydrogenase: zwf (ML435_07015). Alternatively: beta-D-Glucose 6-phosphate + NAD+ <=> D-Glucono-1,5-lactone 6-phosphate + NADH + H+ (R10907, EC 1.1.1.363). Catalysed by glucose-6-phosphate 1-dehydrogenase: zwf.
2. D-Glucono-1,5-lactone 6-phosphate <=> 6-Phospho-D-gluconate. D-Glucono-1,5-lactone 6-phosphate + H2O <=> 6-Phospho-D-gluconate (R02035, EC 3.1.1.31). Catalysed by 6-phosphogluconolactonase: ML435_09520.
3. 6-Phospho-D-gluconate <=> D-Ribulose 5-phosphate. 6-Phospho-D-gluconate + NADP+ <=> D-Ribulose 5-phosphate + CO2 + NADPH + H+ (R01528, EC 1.1.1.44). Catalysed by 6-phosphogluconate dehydrogenase: gndA (ML435_07065). Alternatively: 6-Phospho-D-gluconate + NAD+ <=> D-Ribulose 5-phosphate + CO2 + NADH + H+ (R10221, EC 1.1.1.343). Catalysed by 6-phosphogluconate dehydrogenase: gndA.

Reaction sequence 2
1. D-Ribulose 5-phosphate + Formaldehyde <=> D-arabino-Hex-3-ulose 6-phosphate (R05338, EC 4.1.2.43). Catalysed by 3-hexulose-6-phosphate synthase: hxlA (ML435_02635).
2. D-arabino-Hex-3-ulose 6-phosphate <=> D-Fructose 6-phosphate (R05339, EC 5.3.1.27). Catalysed by 6-phospho-3-hexuloisomerase: hxlB (ML435_02640).
3. D-Fructose 6-phosphate <=> D-Fructose 1,6-bisphosphate. ATP + D-Fructose 6-phosphate <=> ADP + D-Fructose 1,6-bisphosphate (R00756, EC 2.7.1.11). Catalysed by 6-phosphofructokinase 1: pfkA (ML435_07965).
4. D-Fructose 1,6-bisphosphate <=> D-Glyceraldehyde 3-phosphate. D-Fructose 1,6-bisphosphate <=> Glycerone phosphate + D-Glyceraldehyde 3-phosphate (R01068, EC 4.1.2.13). Catalysed by fructose-bisphosphate aldolase, class I: ML435_12550; fructose-bisphosphate aldolase, class II: ML435_10145.

Reaction sequence 3 (genes listed for only part of it)
1. D-Fructose 6-phosphate + D-Glyceraldehyde 3-phosphate <=> D-Erythrose 4-phosphate + D-Xylulose 5-phosphate (R01067, EC 2.2.1.1). Catalysed by transketolase: tkt (ML435_06225).
2. D-Erythrose 4-phosphate + D-Fructose 6-phosphate <=> Sedoheptulose 7-phosphate + D-Glyceraldehyde 3-phosphate. Sedoheptulose 7-phosphate + D-Glyceraldehyde 3-phosphate <=> D-Erythrose 4-phosphate + D-Fructose 6-phosphate (R08575, EC 2.2.1.2). Catalysed by transaldolase: ML435_08385.
3. Sedoheptulose 7-phosphate + D-Glyceraldehyde 3-phosphate <=> D-Ribose 5-phosphate + D-Xylulose 5-phosphate (R01641, EC 2.2.1.1). Catalysed by transketolase: tkt.
4. D-Xylulose 5-phosphate <=> D-Ribulose 5-phosphate. D-Ribulose 5-phosphate <=> D-Xylulose 5-phosphate (R01529, EC 5.1.3.1). Catalysed by ribulose-phosphate 3-epimerase: rpe (ML435_05605).
5. D-Ribulose 5-phosphate <=> D-Ribose 5-phosphate. Reaction R01056. No gene is listed for this step.

Reaction sequence 4
1. Acetyl-CoA <=> Acetyl phosphate. Acetyl-CoA + Orthophosphate <=> CoA + Acetyl phosphate (R00230, EC 2.3.1.8). Catalysed by phosphate acetyltransferase: pta (ML435_02720).
2. Acetyl phosphate <=> Acetate. ATP + Acetate <=> ADP + Acetyl phosphate (R00315, EC 2.7.2.1). Catalysed by acetate kinase: ML435_08025.

Reaction sequence 5 (genes listed for only part of it)
1. beta-D-Glucose 6-phosphate <=> D-Glucono-1,5-lactone 6-phosphate. Reaction R02736 (zwf), as in step 1 of reaction sequence 1. Alternatively: Reaction R10907 (zwf), as in step 1 of reaction sequence 1.
2. D-Glucono-1,5-lactone 6-phosphate <=> 6-Phospho-D-gluconate. Reaction R02035 (ML435_09520), as in step 2 of reaction sequence 1.
3. 6-Phospho-D-gluconate <=> D-Ribulose 5-phosphate. Reaction R01528 (gndA), as in step 3 of reaction sequence 1. Alternatively: Reaction R10221 (gndA), as in step 3 of reaction sequence 1.
4. D-Ribulose 5-phosphate <=> D-Xylulose 5-phosphate. Reaction R01529 (rpe), as in step 4 of reaction sequence 3.
5. From the product of step 3: D-Ribulose 5-phosphate <=> D-Ribose 5-phosphate. Reaction R01056. No gene is listed for this step.
6. D-Ribose 5-phosphate + D-Xylulose 5-phosphate <=> Sedoheptulose 7-phosphate + D-Glyceraldehyde 3-phosphate. Reaction R01641 (tkt), as in step 3 of reaction sequence 3.
7. Sedoheptulose 7-phosphate + D-Glyceraldehyde 3-phosphate <=> D-Erythrose 4-phosphate + D-Fructose 6-phosphate. Reaction R08575 (ML435_08385), as in step 2 of reaction sequence 3.
8. D-Erythrose 4-phosphate + D-Xylulose 5-phosphate <=> D-Fructose 6-phosphate + D-Glyceraldehyde 3-phosphate. Reaction R01067 (tkt), as in step 1 of reaction sequence 3.
9. D-Fructose 6-phosphate <=> alpha-D-Glucose 6-phosphate. alpha-D-Glucose 6-phosphate <=> D-Fructose 6-phosphate (R13199, EC 5.3.1.9). Catalysed by glucose-6-phosphate isomerase: ML435_04325.
10. alpha-D-Glucose 6-phosphate <=> beta-D-Glucose 6-phosphate (R02739, EC 5.3.1.9). Catalysed by glucose-6-phosphate isomerase: ML435_04325.

Reaction sequence 6 (genes listed for only part of it)
1. CO2 + D-Ribulose 1,5-bisphosphate <=> 3-Phospho-D-glycerate. Reaction R00024. No gene is listed for this step.
2. 3-Phospho-D-glycerate <=> 3-Phospho-D-glyceroyl phosphate. ATP + 3-Phospho-D-glycerate <=> ADP + 3-Phospho-D-glyceroyl phosphate (R01512, EC 2.7.2.3). Catalysed by phosphoglycerate kinase: ML435_03680.
3. 3-Phospho-D-glyceroyl phosphate <=> D-Glyceraldehyde 3-phosphate. D-Glyceraldehyde 3-phosphate + Orthophosphate + NAD+ <=> 3-Phospho-D-glyceroyl phosphate + NADH + H+ (R01061, EC 1.2.1.12, 1.2.1.59). Catalysed by glyceraldehyde 3-phosphate dehydrogenase (phosphorylating): gap (ML435_03675); glyceraldehyde-3-phosphate dehydrogenase (NAD(P)+) (phosphorylating): ML435_07910. Alternatively: D-Glyceraldehyde 3-phosphate + Orthophosphate + NADP+ <=> 3-Phospho-D-glyceroyl phosphate + NADPH + H+ (R01063, EC 1.2.1.59). Catalysed by glyceraldehyde-3-phosphate dehydrogenase (NAD(P)+) (phosphorylating): ML435_07910.
4. D-Glyceraldehyde 3-phosphate <=> Glycerone phosphate (R01015, EC 5.3.1.1). Catalysed by triosephosphate isomerase (TIM): tpiA (ML435_03685).
5. D-Glyceraldehyde 3-phosphate + Glycerone phosphate <=> D-Fructose 1,6-bisphosphate. Reaction R01068 (ML435_12550, ML435_10145), as in step 4 of reaction sequence 2.
6. D-Fructose 1,6-bisphosphate <=> D-Fructose 6-phosphate. D-Fructose 1,6-bisphosphate + H2O <=> D-Fructose 6-phosphate + Orthophosphate (R00762, EC 3.1.3.11). Catalysed by fructose-1,6-bisphosphatase III: ML435_12090.
7. D-Fructose 6-phosphate + D-Glyceraldehyde 3-phosphate <=> D-Erythrose 4-phosphate + D-Xylulose 5-phosphate. Reaction R01067 (tkt), as in step 1 of reaction sequence 3.
8. D-Erythrose 4-phosphate + Glycerone phosphate <=> Sedoheptulose 1,7-bisphosphate. Sedoheptulose 1,7-bisphosphate <=> Glycerone phosphate + D-Erythrose 4-phosphate (R01829, EC 4.1.2.13). Catalysed by fructose-bisphosphate aldolase, class I: ML435_12550; fructose-bisphosphate aldolase, class II: ML435_10145.
9. From the product of step 7: D-Erythrose 4-phosphate + D-Fructose 6-phosphate <=> Sedoheptulose 7-phosphate + D-Glyceraldehyde 3-phosphate. Reaction R08575 (ML435_08385), as in step 2 of reaction sequence 3.
10. From the product of step 8: Sedoheptulose 1,7-bisphosphate <=> Sedoheptulose 7-phosphate. Reaction R01845. No gene is listed for this step.
11. Sedoheptulose 7-phosphate + D-Glyceraldehyde 3-phosphate <=> D-Ribose 5-phosphate + D-Xylulose 5-phosphate. Reaction R01641 (tkt), as in step 3 of reaction sequence 3.
12. D-Ribose 5-phosphate <=> D-Ribulose 5-phosphate. Reaction R01056. No gene is listed for this step.
13. From the product of step 11: D-Xylulose 5-phosphate <=> D-Ribulose 5-phosphate. Reaction R01529 (rpe), as in step 4 of reaction sequence 3.
14. D-Ribulose 5-phosphate <=> D-Ribulose 1,5-bisphosphate. Reaction R01523. No gene is listed for this step.

Reaction sequence 7 (genes listed for only part of it)
1. Acetyl-CoA <=> Pyruvate. 2 Reduced ferredoxin + Acetyl-CoA + CO2 + 2 H+ <=> 2 Oxidized ferredoxin + Pyruvate + CoA (R01196, EC 1.2.7.11). Catalysed by 2-oxoglutarate/2-oxoacid ferredoxin oxidoreductase subunit alpha: ML435_05935; 2-oxoglutarate/2-oxoacid ferredoxin oxidoreductase subunit beta: ML435_05940.
2. Pyruvate <=> Phosphoenolpyruvate. Reaction R00199 or R00206. No gene is listed for this step.
3. Phosphoenolpyruvate <=> Oxaloacetate. Reaction R00345. No gene is listed for this step.
  Alternative to steps 2-3: Pyruvate <=> Oxaloacetate. ATP + Pyruvate + HCO3- <=> ADP + Orthophosphate + Oxaloacetate (R00344, EC 6.4.1.1). Catalysed by pyruvate carboxylase: ML435_05080.
4. Oxaloacetate <=> (S)-Malate. Reaction R00342. No gene is listed for this step.
5. (S)-Malate <=> Fumarate. (S)-Malate <=> Fumarate + H2O (R01082, EC 4.2.1.2). Catalysed by fumarate hydratase, class II: fumC (ML435_08995).
6. Fumarate <=> Succinate. Quinone + Succinate <=> Hydroquinone + Fumarate (R02164, EC 1.3.5.1). Catalysed by succinate dehydrogenase flavoprotein subunit: sdhA (ML435_05245); succinate dehydrogenase iron-sulfur subunit: sdhB (ML435_05250); succinate dehydrogenase cytochrome b subunit: ML435_05240.
7. Succinate <=> Succinyl-CoA. ATP + Succinate + CoA <=> ADP + Orthophosphate + Succinyl-CoA (R00405, EC 6.2.1.5). Catalysed by succinyl-CoA synthetase alpha subunit: sucD (ML435_05725); succinyl-CoA synthetase beta subunit: sucC (ML435_05720).
8. Succinyl-CoA <=> 2-Oxoglutarate. 2 Reduced ferredoxin + Succinyl-CoA + CO2 + 2 H+ <=> 2 Oxidized ferredoxin + 2-Oxoglutarate + CoA (R01197, EC 1.2.7.11, 1.2.7.3). Catalysed by 2-oxoglutarate/2-oxoacid ferredoxin oxidoreductase subunit alpha: ML435_05935; 2-oxoglutarate/2-oxoacid ferredoxin oxidoreductase subunit beta: ML435_05940.
9. 2-Oxoglutarate <=> Isocitrate. Isocitrate + NADP+ <=> 2-Oxoglutarate + CO2 + NADPH + H+ (R00267, EC 1.1.1.42). Catalysed by isocitrate dehydrogenase: icd (ML435_07945).
10. Isocitrate <=> cis-Aconitate. Isocitrate <=> cis-Aconitate + H2O (R01900, EC 4.2.1.3). Catalysed by aconitate hydratase A / 2-methylisocitrate dehydratase: acnA (ML435_06260).
11. cis-Aconitate <=> Citrate. Citrate <=> cis-Aconitate + H2O (R01325, EC 4.2.1.3). Catalysed by aconitate hydratase A / 2-methylisocitrate dehydratase: acnA.
12. Citrate <=> (3S)-Citryl-CoA. Reaction R01322. No gene is listed for this step.
13. (3S)-Citryl-CoA <=> Oxaloacetate + Acetyl-CoA. Reaction R00354. No gene is listed for this step.

Reaction sequence 8
1. Nitrate <=> Nitrite. Nitrite + Acceptor + H2O <=> Nitrate + Reduced acceptor (R00798, EC 1.7.99.-). Catalysed by nitrate reductase / nitrite oxidoreductase, alpha subunit: ML435_11515; nitrate reductase / nitrite oxidoreductase, beta subunit: narH (ML435_11510); nitrate reductase gamma subunit: narI (ML435_11500).
2. Nitrite <=> Ammonia. Ammonia + 3 NAD+ + 2 H2O <=> Nitrite + 3 NADH + 3 H+ (R00787, EC 1.7.1.4). Catalysed by nitrite reductase [NAD(P)H] small subunit: nirD (ML435_11525); nitrite reductase [NAD(P)H] large subunit: nirB (ML435_11530). Alternatively: Ammonia + 3 NADP+ + 2 H2O <=> Nitrite + 3 NADPH + 3 H+ (R00789, EC 1.7.1.4). Catalysed by nitrite reductase [NAD(P)H] small subunit: nirD; nitrite reductase [NAD(P)H] large subunit: nirB.

Further reactions
  Acetyl-CoA <=> Malonyl-CoA. ATP + Acetyl-CoA + HCO3- <=> ADP + Orthophosphate + Malonyl-CoA (R00742, EC 6.4.1.2). Catalysed by acetyl-CoA carboxylase, biotin carboxylase subunit: accC (ML435_07140), ML435_07525; acetyl-CoA carboxylase carboxyl transferase subunit alpha: ML435_07970; acetyl-CoA carboxylase carboxyl transferase subunit beta: accD (ML435_07975); acetyl-CoA carboxylase biotin carboxyl carrier protein: accB (ML435_07145).
  Propenoyl-CoA <=> Propanoyl-CoA. Propanoyl-CoA + NADP+ <=> Propenoyl-CoA + NADPH + H+ (R00919, EC 1.3.1.-). Catalysed by acrylyl-CoA reductase (NADPH): ML435_11385.
  (S)-3-Hydroxybutanoyl-CoA <=> Acetoacetyl-CoA. (S)-3-Hydroxybutanoyl-CoA + NAD+ <=> Acetoacetyl-CoA + NADH + H+ (R01975, EC 1.1.1.35). Catalysed by 3-hydroxyacyl-CoA dehydrogenase: ML435_00970.
  Acetoacetyl-CoA <=> Acetyl-CoA. 2 Acetyl-CoA <=> CoA + Acetoacetyl-CoA (R00238, EC 2.3.1.16, 2.3.1.9). Catalysed by acetyl-CoA C-acetyltransferase: ML435_01530, ML435_02660; acetyl-CoA acyltransferase: ML435_00965.
  Catechol <=> 2-Hydroxymuconate semialdehyde. Catechol + Oxygen <=> 2-Hydroxymuconate semialdehyde (R00816, EC 1.13.11.2). Catalysed by catechol 2,3-dioxygenase: ML435_05460, ML435_12120.
  2-Hydroxymuconate <=> gamma-Oxalocrotonate (R03966, EC 5.3.2.6). Catalysed by 4-oxalocrotonate tautomerase: ML435_06320.
  4-Methylcatechol <=> 2-Hydroxy-5-methyl-cis,cis-muconic semialdehyde. 4-Methylcatechol + Oxygen <=> 2-Hydroxy-5-methyl-cis,cis-muconic semialdehyde (R05295, EC 1.13.11.2). Catalysed by catechol 2,3-dioxygenase: ML435_05460, ML435_12120.
  2-Hydroxy-5-methyl-cis,cis-muconate <=> 2-Oxo-5-methyl-cis-muconate (R05389, EC 5.3.2.6). Catalysed by 4-oxalocrotonate tautomerase: ML435_06320.
  Oxaloacetate + Acetyl-CoA <=> Citrate. Citrate + CoA <=> Acetyl-CoA + H2O + Oxaloacetate (R00351, EC 2.3.3.5). Catalysed by 2-methylcitrate synthase: ML435_07950.
  Isocitrate <=> Oxalosuccinate. Isocitrate + NADP+ <=> Oxalosuccinate + NADPH + H+ (R01899, EC 1.1.1.42). Catalysed by isocitrate dehydrogenase: icd.
  Oxalosuccinate <=> 2-Oxoglutarate. Oxalosuccinate <=> 2-Oxoglutarate + CO2 (R00268, EC 1.1.1.42). Catalysed by isocitrate dehydrogenase: icd.
  2-Oxoglutarate <=> L-Glutamate. L-Glutamate + NADP+ + H2O <=> 2-Oxoglutarate + Ammonia + NADPH + H+ (R00248, EC 1.4.1.13). Catalysed by glutamate synthase (NADPH) large chain: gltB (ML435_02040); glutamate synthase (NADPH) small chain: ML435_02045.
  Glutaryl-CoA <=> Crotonoyl-CoA. Glutaryl-CoA + Electron-transferring flavoprotein <=> Crotonoyl-CoA + Reduced electron-transferring flavoprotein + CO2 (R02488, EC 1.3.8.6). Catalysed by glutaryl-CoA dehydrogenase: ML435_00975.
  Glycine <=> L-Serine. 5,10-Methylenetetrahydrofolate + Glycine + H2O <=> Tetrahydrofolate + L-Serine (R00945, EC 2.1.2.1). Catalysed by glycine hydroxymethyltransferase: ML435_10085.
  Hydroxypyruvate <=> D-Glycerate. D-Glycerate + NAD+ <=> Hydroxypyruvate + NADH + H+ (R01388, EC 1.1.1.26). Catalysed by glyoxylate reductase: ML435_04080.
  D-Glycerate <=> 2-Phospho-D-glycerate. D-Glycerate + ATP <=> 2-Phospho-D-glycerate + ADP (R08572, EC 2.7.1.165). Catalysed by glycerate 2-kinase: ML435_03520, ML435_11700.
  2-Phospho-D-glycerate <=> Phosphoenolpyruvate. 2-Phospho-D-glycerate <=> Phosphoenolpyruvate + H2O (R00658, EC 4.2.1.11). Catalysed by enolase 1/2/3: eno (ML435_03695).
  3-Oxoadipyl-CoA <=> Succinyl-CoA. Succinyl-CoA + Acetyl-CoA <=> CoA + 3-Oxoadipyl-CoA (R00829, EC 2.3.1.16). Catalysed by acetyl-CoA acyltransferase: ML435_00965.
  Acetate <=> Acetyl-CoA. ATP + Acetate + CoA <=> AMP + Diphosphate + Acetyl-CoA (R00235, EC 6.2.1.1). Catalysed by acetyl-CoA synthetase: acsA (ML435_08130), ML435_12565.
  Formate + Tetrahydrofolate <=> 10-Formyltetrahydrofolate. Tetrahydrofolate + Formate + ATP <=> ADP + Orthophosphate + 10-Formyltetrahydrofolate (R00943, EC 6.3.4.3). Catalysed by formate--tetrahydrofolate ligase: ML435_08125.
  10-Formyltetrahydrofolate <=> 5,10-Methenyltetrahydrofolate. 5,10-Methenyltetrahydrofolate + H2O <=> 10-Formyltetrahydrofolate + H+ (R01655, EC 3.5.4.9). Catalysed by methylenetetrahydrofolate dehydrogenase (NADP+) / methenyltetrahydrofolate cyclohydrolase: folD (ML435_04830).
  5,10-Methenyltetrahydrofolate <=> 5,10-Methylenetetrahydrofolate. 5,10-Methylenetetrahydrofolate + NADP+ <=> 5,10-Methenyltetrahydrofolate + NADPH (R01220, EC 1.5.1.5). Catalysed by methylenetetrahydrofolate dehydrogenase (NADP+) / methenyltetrahydrofolate cyclohydrolase: folD.
  5,10-Methylenetetrahydrofolate <=> 5-Methyltetrahydrofolate. 5-Methyltetrahydrofolate + NAD+ <=> 5,10-Methylenetetrahydrofolate + NADH + H+ (R07168, EC 1.5.1.54). Catalysed by methionine synthase / methylenetetrahydrofolate reductase (NADH): ML435_01545.
  L-Aspartate <=> 4-Phospho-L-aspartate. ATP + L-Aspartate <=> ADP + 4-Phospho-L-aspartate (R00480, EC 2.7.2.4). Catalysed by aspartate kinase: ML435_06140, ML435_06465.
  4-Phospho-L-aspartate <=> L-Aspartate 4-semialdehyde. L-Aspartate 4-semialdehyde + Orthophosphate + NADP+ <=> 4-Phospho-L-aspartate + NADPH + H+ (R02291, EC 1.2.1.11). Catalysed by aspartate-semialdehyde dehydrogenase: ML435_06470.
  Ascorbate <=> L-Ascorbate 6-phosphate. Protein N(pi)-phospho-L-histidine + Ascorbate <=> Protein histidine + L-Ascorbate 6-phosphate (R07671, EC 2.7.1.194). Catalysed by ascorbate PTS system EIIA or EIIAB component: ML435_01435; ascorbate PTS system EIIB component: ML435_01430; ascorbate PTS system EIIC component: ML435_01425.
  Oxaloacetate <=> Phosphoenolpyruvate. ATP + Oxaloacetate <=> ADP + Phosphoenolpyruvate + CO2 (R00341, EC 4.1.1.49). Catalysed by phosphoenolpyruvate carboxykinase (ATP): pckA (ML435_08420).
  Sulfite <=> Hydrogen sulfide. Hydrogen sulfide + 3 NADP+ + 3 H2O <=> Sulfite + 3 NADPH + 3 H+ (R00858, EC 1.8.1.2). Catalysed by sulfite reductase (NADPH) flavoprotein alpha-component: ML435_12645.
  Nitrate <=> Nitrite. Nitrate + Hydroquinone <=> Nitrite + Quinone + H2O (R09497, EC 1.7.5.1). Catalysed by nitrate reductase / nitrite oxidoreductase, alpha subunit: ML435_11515; nitrate reductase / nitrite oxidoreductase, beta subunit: narH; nitrate reductase gamma subunit: narI.
  Thiosulfate <=> Tetrathionate. 2 Thiosulfate + Decylubiquinone <=> Tetrathionate + Decylubiquinol (R07177, EC 1.8.5.2). Catalysed by thiosulfate dehydrogenase (quinone) large subunit: ML435_03340.
  (Z)-But-2-ene-1,2,3-tricarboxylate <=> (2S,3R)-3-Hydroxybutane-1,2,3-tricarboxylate. (2S,3R)-3-Hydroxybutane-1,2,3-tricarboxylate <=> (Z)-But-2-ene-1,2,3-tricarboxylate + H2O (R04425, EC 4.2.1.99). Catalysed by aconitate hydratase A / 2-methylisocitrate dehydratase: acnA.
  (S)-Malate <=> Oxaloacetate. (S)-Malate + Quinone <=> Oxaloacetate + Hydroquinone (R00361, EC 1.1.5.4). Catalysed by malate dehydrogenase (quinone): mqo (ML435_11360), mqo (ML435_12555).
  Acetaldehyde <=> Acetate. Acetaldehyde + NAD+ + H2O <=> Acetate + NADH + H+ (R00710, EC 1.2.1.3). Catalysed by aldehyde dehydrogenase (NAD+): ML435_00665, ML435_10130.
  Glycolate <=> Glyoxylate. Glycolate + NAD+ <=> Glyoxylate + NADH + H+ (R00717, EC 1.1.1.26). Catalysed by glyoxylate reductase: ML435_04080.
  Pyruvate <=> Phosphoenolpyruvate. ATP + Pyruvate <=> ADP + Phosphoenolpyruvate (R00200, EC 2.7.1.40). Catalysed by pyruvate kinase: pyk (ML435_07960).
  Pyruvate <=> Acetyl-CoA. Pyruvate + CoA + NAD+ <=> Acetyl-CoA + CO2 + NADH + H+ (R00209, EC 1.2.1.104). Catalysed by pyruvate dehydrogenase E1 component subunit alpha: pdhA (ML435_04975); pyruvate dehydrogenase E1 component subunit beta: ML435_04980; dihydrolipoyl dehydrogenase: lpdA (ML435_04990), lpdA (ML435_07100); pyruvate dehydrogenase E2 component (dihydrolipoyllysine-residue acetyltransferase): ML435_04985.
  Pyruvate <=> Acetyl-CoA. Acetyl-CoA + Formate <=> CoA + Pyruvate (R00212, EC 2.3.1.54). Catalysed by formate C-acetyltransferase: pflB (ML435_00935).
  L-Glutamate <=> L-Glutamine. 2 L-Glutamate + NADP+ <=> L-Glutamine + 2-Oxoglutarate + NADPH + H+ (R00114, EC 1.4.1.13). Catalysed by glutamate synthase (NADPH) large chain: gltB; glutamate synthase (NADPH) small chain: ML435_02045.
  L-Glutamate <=> 2-Oxoglutarate. L-Glutamate + NAD+ + H2O <=> 2-Oxoglutarate + Ammonia + NADH + H+ (R00243, EC 1.4.1.2). Catalysed by glutamate dehydrogenase: ML435_04305.
  2-Oxoglutarate <=> Succinyl-CoA. 2-Oxoglutarate + CoA + NAD+ <=> Succinyl-CoA + CO2 + NADH + H+ (R08549, EC 1.2.1.105). Catalysed by 2-oxoglutarate dehydrogenase E1 component: ML435_06570; dihydrolipoyl dehydrogenase: lpdA; 2-oxoglutarate dehydrogenase E2 component (dihydrolipoamide succinyltransferase): sucB (ML435_06565).
  4-Aminobutanoate <=> Succinate semialdehyde. 4-Aminobutanoate + 2-Oxoglutarate <=> Succinate semialdehyde + L-Glutamate (R01648, EC 2.6.1.19). Catalysed by 4-aminobutyrate aminotransferase: ML435_12540.
  L-Glutamyl-tRNA(Glu) <=> (S)-4-Amino-5-oxopentanoate. L-Glutamyl-tRNA(Glu) + NADPH + H+ <=> (S)-4-Amino-5-oxopentanoate + tRNA(Glu) + NADP+ (R04109, EC 1.2.1.70). Catalysed by glutamyl-tRNA reductase: hemA (ML435_07830).
  (S)-4-Amino-5-oxopentanoate <=> 5-Aminolevulinate. 5-Aminolevulinate <=> (S)-4-Amino-5-oxopentanoate (R02272, EC 5.4.3.8). Catalysed by glutamate-1-semialdehyde 2,1-aminomutase: hemL (ML435_07805), ML435_09210.
  5-Aminolevulinate <=> Porphobilinogen. 2 5-Aminolevulinate <=> Porphobilinogen + 2 H2O (R00036, EC 4.2.1.24). Catalysed by porphobilinogen synthase: hemB (ML435_07810).
  Porphobilinogen <=> Hydroxymethylbilane. 4 Porphobilinogen + H2O <=> Hydroxymethylbilane + 4 Ammonia (R00084, EC 2.5.1.61). Catalysed by hydroxymethylbilane synthase: hemC (ML435_07820).
  Hydroxymethylbilane <=> Uroporphyrinogen III. Hydroxymethylbilane <=> Uroporphyrinogen III + H2O (R03165, EC 4.2.1.75). Catalysed by uroporphyrinogen-III synthase: ML435_07815.
  Uroporphyrinogen III <=> Precorrin 2. 2 S-Adenosyl-L-methionine + Uroporphyrinogen III <=> 2 S-Adenosyl-L-homocysteine + Precorrin 2 (R03194, EC 2.1.1.107). Catalysed by uroporphyrin-III C-methyltransferase: cobA (ML435_11520).
  3-Phospho-D-glycerate <=> 3-Phosphonooxypyruvate. 3-Phospho-D-glycerate + NAD+ <=> 3-Phosphonooxypyruvate + NADH + H+ (R01513, EC 1.1.1.95). Catalysed by D-3-phosphoglycerate dehydrogenase / 2-oxoglutarate reductase: serA (ML435_08085).
  D-Ribose 5-phosphate <=> 5-Phospho-alpha-D-ribose 1-diphosphate. ATP + D-Ribose 5-phosphate <=> AMP + 5-Phospho-alpha-D-ribose 1-diphosphate (R01049, EC 2.7.6.1). Catalysed by ribose-phosphate pyrophosphokinase: ML435_02210.
  D-Lysine <=> 6-Amino-2-oxohexanoate. D-Lysine + 2-Oxo acid <=> 6-Amino-2-oxohexanoate + D-Amino acid (R02851, EC 2.6.1.21). Catalysed by D-alanine transaminase: dat (ML435_08215).
  L-Serine <=> O-Acetyl-L-serine. L-Serine + Acetyl-CoA <=> O-Acetyl-L-serine + CoA (R00586, EC 2.3.1.30). Catalysed by serine O-acetyltransferase: cysE (ML435_02435).
  Hydrogen sulfide + O-Acetyl-L-serine <=> Acetate + L-Cysteine. O-Acetyl-L-serine + Hydrogen sulfide <=> L-Cysteine + Acetate (R00897, EC 2.5.1.47). Catalysed by cysteine synthase: cysK (ML435_02275).
  L-Serine <=> 5,10-Methylenetetrahydromethanopterin. L-Serine + 5,6,7,8-Tetrahydromethanopterin <=> 5,10-Methylenetetrahydromethanopterin + Glycine + H2O (R09099, EC 2.1.2.1). Catalysed by glycine hydroxymethyltransferase: ML435_10085.
  2-Phospho-D-glycerate <=> 3-Phospho-D-glycerate (R01518, EC 5.4.2.11, 5.4.2.12). Catalysed by 2,3-bisphosphoglycerate-dependent phosphoglycerate mutase: ML435_01655, ML435_11615; 2,3-bisphosphoglycerate-independent phosphoglycerate mutase: gpmI (ML435_03690).
  alpha-D-Glucose 6-phosphate <=> beta-D-Fructose 6-phosphate (R02740, EC 5.3.1.9). Catalysed by glucose-6-phosphate isomerase: ML435_04325.
  Formate <=> CO2. Formate + NAD+ <=> H+ + CO2 + NADH (R00519, EC 1.17.1.9). Catalysed by formate dehydrogenase: ML435_00710; formate dehydrogenase major subunit: fdhF (ML435_11070).
  2,3-Dihydroxytoluene <=> 2-Hydroxy-6-keto-2,4-heptadienoate. 2,3-Dihydroxytoluene + Oxygen <=> 2-Hydroxy-6-keto-2,4-heptadienoate (R04089, EC 1.13.11.2). Catalysed by catechol 2,3-dioxygenase: ML435_05460, ML435_12120.
  D-Gluconic acid <=> 6-Phospho-D-gluconate. ATP + D-Gluconic acid <=> ADP + 6-Phospho-D-gluconate (R01737, EC 2.7.1.12). Catalysed by gluconokinase: gntK (ML435_12020).
  L-Aspartate 4-semialdehyde <=> (2S,4S)-4-Hydroxy-2,3,4,5-tetrahydrodipicolinate. L-Aspartate 4-semialdehyde + Pyruvate <=> (2S,4S)-4-Hydroxy-2,3,4,5-tetrahydrodipicolinate + H2O (R10147, EC 4.3.3.7). Catalysed by 4-hydroxy-tetrahydrodipicolinate synthase: dapA (ML435_06475).
  3-Hydroxypimeloyl-CoA <=> 3-Oxopimeloyl-CoA. 3-Hydroxypimeloyl-CoA + NAD+ <=> 3-Oxopimeloyl-CoA + NADH + H+ (R05305, EC 1.1.1.35). Catalysed by 3-hydroxyacyl-CoA dehydrogenase: ML435_00970.
  3-Oxopimeloyl-CoA <=> Glutaryl-CoA. 3-Oxopimeloyl-CoA + CoA <=> Glutaryl-CoA + Acetyl-CoA (R05586, EC 2.3.1.16). Catalysed by acetyl-CoA acyltransferase: ML435_00965.
  Urea <=> HCO3- + Ammonia. Urea + 2 H2O <=> HCO3- + 2 Ammonia (R13420, EC 3.5.1.5). Catalysed by urease subunit alpha: ureC (ML435_10970); urease subunit beta: ML435_10965; urease subunit gamma: ML435_10960.
  Ammonia <=> L-Glutamine. ATP + L-Glutamate + Ammonia <=> ADP + Orthophosphate + L-Glutamine (R00253, EC 6.3.1.2). Catalysed by glutamine synthetase: glnA (ML435_06030).
  3'-Phosphoadenylyl sulfate <=> Adenylyl sulfate. 3'-Phosphoadenylyl sulfate + H2O <=> Adenylyl sulfate + Orthophosphate (R00508, EC 3.1.3.7). Catalysed by bifunctional oligoribonuclease and PAP phosphatase NrnA: ML435_07990.
  O-Succinyl-L-homoserine + Hydrogen sulfide <=> L-Homocysteine + Succinate (R01288, EC 2.5.1.48). Catalysed by cystathionine gamma-synthase: ML435_01555.
  Carbamoyl phosphate <=> Ammonia + CO2. ATP + Ammonia + HCO3- <=> ADP + Carbamoyl phosphate + H2O (R00150, EC 2.7.2.2). Catalysed by carbamate kinase: arcC (ML435_12710).
  D-Glucose 1-phosphate <=> UDP-glucose. UTP + D-Glucose 1-phosphate <=> Diphosphate + UDP-glucose (R00289, EC 2.7.7.9). Catalysed by UTP--glucose-1-phosphate uridylyltransferase: galU (ML435_11995).
  (R)-Lactate <=> Pyruvate. (R)-Lactate + NAD+ <=> Pyruvate + NADH + H+ (R00704, EC 1.1.1.28). Catalysed by D-lactate dehydrogenase: ML435_12305.
  D-Fructose 1-phosphate <=> Glycerone phosphate. D-Fructose 1-phosphate <=> Glycerone phosphate + D-Glyceraldehyde (R02568, EC 4.1.2.13). Catalysed by fructose-bisphosphate aldolase, class I: ML435_12550; fructose-bisphosphate aldolase, class II: ML435_10145.
  alpha-D-Glucose <=> beta-D-Glucose (R01602, EC 5.1.3.3). Catalysed by aldose 1-epimerase: ML435_11220.
  beta-D-Glucose <=> beta-D-Glucose 6-phosphate. ATP + beta-D-Glucose <=> ADP + beta-D-Glucose 6-phosphate (R01600, EC 2.7.1.2). Catalysed by glucokinase: ML435_07245.
  alpha-D-Glucose <=> alpha-D-Glucose 6-phosphate. ATP + alpha-D-Glucose <=> ADP + alpha-D-Glucose 6-phosphate (R01786, EC 2.7.1.2). Catalysed by glucokinase: ML435_07245.
  D-Glucose 1-phosphate <=> alpha-D-Glucose 6-phosphate (R00959, EC 5.4.2.2). Catalysed by phosphoglucomutase: ML435_11955.
  Benzoyl phosphate <=> Benzoate. Benzoyl phosphate + H2O <=> Benzoate + Orthophosphate (R01421, EC 3.6.1.7). Catalysed by acylphosphatase: ML435_06525.
  L-Homoserine <=> O-Phospho-L-homoserine. ATP + L-Homoserine <=> ADP + O-Phospho-L-homoserine (R01771, EC 2.7.1.39). Catalysed by homoserine kinase: thrB (ML435_06155).
  O-Phospho-L-homoserine <=> L-Threonine. O-Phospho-L-homoserine + H2O <=> L-Threonine + Orthophosphate (R01466, EC 4.2.3.1). Catalysed by threonine synthase: thrC (ML435_06150).
  L-Threonine <=> Glycine. L-Threonine <=> Glycine + Acetaldehyde (R00751, EC 4.1.2.48). Catalysed by threonine aldolase: ML435_06085.
  L-Homoserine <=> L-Aspartate 4-semialdehyde. L-Homoserine + NAD+ <=> L-Aspartate 4-semialdehyde + NADH + H+ (R01773, EC 1.1.1.3). Catalysed by homoserine dehydrogenase: ML435_06145.
  L-Homoserine <=> L-Aspartate 4-semialdehyde. L-Homoserine + NADP+ <=> L-Aspartate 4-semialdehyde + NADPH + H+ (R01775, EC 1.1.1.3). Catalysed by homoserine dehydrogenase: ML435_06145.
  L-Homoserine <=> O-Succinyl-L-homoserine. Succinyl-CoA + L-Homoserine <=> CoA + O-Succinyl-L-homoserine (R01777, EC 2.3.1.46). Catalysed by homoserine O-acetyltransferase/O-succinyltransferase: ML435_00060.
  (S)-Lactate <=> Pyruvate. (S)-Lactate + NAD+ <=> Pyruvate + NADH + H+ (R00703, EC 1.1.1.27). Catalysed by L-lactate dehydrogenase: ML435_01020, ML435_12530.
  N-Succinyl-LL-2,6-diaminoheptanedioate <=> LL-2,6-Diaminoheptanedioate. N-Succinyl-LL-2,6-diaminoheptanedioate + H2O <=> Succinate + LL-2,6-Diaminoheptanedioate (R02734, EC 3.5.1.18). Catalysed by succinyl-diaminopimelate desuccinylase: sapep (ML435_08220), ML435_09640.
  meso-2,6-Diaminoheptanedioate <=> L-Lysine. meso-2,6-Diaminoheptanedioate <=> L-Lysine + CO2 (R00451, EC 4.1.1.20). Catalysed by diaminopimelate decarboxylase: lysA (ML435_06500).
  D-Fructose <=> D-Fructose 1-phosphate. Protein N(pi)-phospho-L-histidine + D-Fructose <=> Protein histidine + D-Fructose 1-phosphate (R03232, EC 2.7.1.202). Catalysed by fructose PTS system EIIBC or EIIC component: ML435_03305.
  7-Methyl-3-oxo-6-octenoyl-CoA <=> 5-Methylhex-4-enoyl-CoA + Acetyl-CoA. 7-Methyl-3-oxo-6-octenoyl-CoA + CoA <=> 5-Methylhex-4-enoyl-CoA + Acetyl-CoA (R08091, EC 2.3.1.16). Catalysed by acetyl-CoA acyltransferase: ML435_00965.
  5-Methyl-3-oxo-4-hexenoyl-CoA <=> 3-Methylcrotonyl-CoA. 5-Methyl-3-oxo-4-hexenoyl-CoA + CoA <=> 3-Methylcrotonyl-CoA + Acetyl-CoA (R08095, EC 2.3.1.16). Catalysed by acetyl-CoA acyltransferase: ML435_00965.
  2,3,4,5-Tetrahydrodipicolinate <=> (2S,4S)-4-Hydroxy-2,3,4,5-tetrahydrodipicolinate. 2,3,4,5-Tetrahydrodipicolinate + NAD+ + H2O <=> (2S,4S)-4-Hydroxy-2,3,4,5-tetrahydrodipicolinate + NADH + H+ (R04198, EC 1.17.1.8). Catalysed by 4-hydroxy-tetrahydrodipicolinate reductase: dapB (ML435_06480).
  2,3,4,5-Tetrahydrodipicolinate <=> (2S,4S)-4-Hydroxy-2,3,4,5-tetrahydrodipicolinate. 2,3,4,5-Tetrahydrodipicolinate + NADP+ + H2O <=> (2S,4S)-4-Hydroxy-2,3,4,5-tetrahydrodipicolinate + NADPH + H+ (R04199, EC 1.17.1.8). Catalysed by 4-hydroxy-tetrahydrodipicolinate reductase: dapB.
  3-Sulfocatechol <=> 2-Hydroxymuconate. 3-Sulfocatechol + Oxygen + H2O <=> 2-Hydroxymuconate + Sulfite (R07795, EC 1.13.11.2). Catalysed by catechol 2,3-dioxygenase: ML435_05460, ML435_12120.
  Chloroacetaldehyde <=> Chloroacetic acid. Chloroacetaldehyde + NAD+ + H2O <=> Chloroacetic acid + NADH + H+ (R05286, EC 1.2.1.3). Catalysed by aldehyde dehydrogenase (NAD+): ML435_00665, ML435_10130.
  trans-3-Chloroallyl aldehyde <=> trans-3-Chloroacrylic acid. trans-3-Chloroallyl aldehyde + H2O <=> trans-3-Chloroacrylic acid + 2 H+ (R05237, EC 1.2.1.3). Catalysed by aldehyde dehydrogenase (NAD+): ML435_00665, ML435_10130.
  cis-3-Chloroallyl aldehyde <=> cis-3-Chloroacrylic acid. cis-3-Chloroallyl aldehyde + H2O <=> cis-3-Chloroacrylic acid + 2 H+ (R05238, EC 1.2.1.3). Catalysed by aldehyde dehydrogenase (NAD+): ML435_00665, ML435_10130.
  3-Vinylcatechol <=> 2-Hydroxy-6-oxoocta-2,4,7-trienoate. 3-Vinylcatechol + Oxygen <=> 2-Hydroxy-6-oxoocta-2,4,7-trienoate (R05404, EC 1.13.11.2). Catalysed by catechol 2,3-dioxygenase: ML435_05460, ML435_12120.
  Benzoylacetyl-CoA <=> Benzoyl-CoA. Benzoylacetyl-CoA + CoA <=> Benzoyl-CoA + Acetyl-CoA (R05506, EC 2.3.1.16). Catalysed by acetyl-CoA acyltransferase: ML435_00965.
  4-Chlorocatechol <=> 5-Chloro-2-hydroxymuconic semialdehyde. 4-Chlorocatechol + Oxygen <=> 5-Chloro-2-hydroxymuconic semialdehyde (R05406, EC 1.13.11.2). Catalysed by catechol 2,3-dioxygenase: ML435_05460, ML435_12120.
  Lactoyl-CoA <=> (S)-Lactate. Lactoyl-CoA + Acetate <=> (S)-Lactate + Acetyl-CoA (R05508, EC 2.8.3.1). Catalysed by propionate CoA-transferase: ML435_00985.
  Methanesulfonic acid <=> Sulfite. Methanesulfonic acid + Reduced FMN + Oxygen <=> FMN + Sulfite + H2O + Formaldehyde (R10206, EC 1.14.14.34, 1.14.14.5). Catalysed by FMN reductase: ML435_01475.
  3,24-Dioxocholest-4-en-26-oyl-CoA <=> 3-Oxochol-4-en-24-oyl-CoA. 3,24-Dioxocholest-4-en-26-oyl-CoA + CoA <=> 3-Oxochol-4-en-24-oyl-CoA + Propanoyl-CoA (R13467, EC 2.3.1.16). Catalysed by acetyl-CoA acyltransferase: ML435_00965.
  3,22-Dioxochol-4-en-24-oyl-CoA <=> 3-Oxopregnene-20-carboxyl-CoA. 3,22-Dioxochol-4-en-24-oyl-CoA + CoA <=> 3-Oxopregnene-20-carboxyl-CoA + Acetyl-CoA (R13471, EC 2.3.1.16). Catalysed by acetyl-CoA acyltransferase: ML435_00965.
  3-[(3aS,4S,5R,7aS)-5-Hydroxy-7a-methyl-1-oxooctahydro-1H-inden-4-yl]-3-oxopropanoyl-CoA <=> (3aS,4S,5R,7aS)-5-Hydroxy-7a-methyl-1-oxooctahydro-1H-indene-4-carboxyl-CoA + Acetyl-CoA. 3-[(3aS,4S,5R,7aS)-5-Hydroxy-7a-methyl-1-oxooctahydro-1H-inden-4-yl]-3-oxopropanoyl-CoA + CoA <=> (3aS,4S,5R,7aS)-5-Hydroxy-7a-methyl-1-oxooctahydro-1H-indene-4-carboxyl-CoA + Acetyl-CoA (R13479, EC 2.3.1.16). Catalysed by acetyl-CoA acyltransferase: ML435_00965.
  9-Carboxy-6-methyl-3,7-dioxononanoyl-CoA <=> 7-Carboxy-4-methyl-5-oxoheptanoyl-CoA. 9-Carboxy-6-methyl-3,7-dioxononanoyl-CoA + CoA <=> 7-Carboxy-4-methyl-5-oxoheptanoyl-CoA + Acetyl-CoA (R13483, EC 2.3.1.16). Catalysed by acetyl-CoA acyltransferase: ML435_00965.

The pathway described above: Microbial metabolism in diverse environments - Staphylococcus roterodami
KEGG pathway srot01120
Class: Pathway map

Modules complete in this genome
  Formaldehyde assimilation, ribulose monophosphate pathway (M00345)
  Pentose phosphate pathway, oxidative phase, glucose-6P => ribulose-5P (M00006)
  Pentose phosphate pathway, non-oxidative phase, fructose-6P => ribose-5P (M00007)
  Phosphate acetyltransferase-acetate kinase pathway, acetyl-CoA => acetate (M00579)
  Pentose phosphate pathway, archaea, fructose-6P => ribose-5P (M00580)

Related pathways
  Glycolysis / Gluconeogenesis; Citrate cycle (TCA cycle); Pentose phosphate pathway; Fructose and mannose metabolism; Ascorbate and aldarate metabolism; Purine metabolism; Glycine, serine and threonine metabolism; Lysine biosynthesis; Lysine degradation; Phenylalanine metabolism; Benzoate degradation; Inositol phosphate metabolism; Pyruvate metabolism; Xylene degradation; Chloroalkane and chloroalkene degradation; Glyoxylate and dicarboxylate metabolism; Styrene degradation; Methane metabolism; Carbon fixation by Calvin cycle; Other carbon fixation pathways; Vitamin B6 metabolism; Nicotinate and nicotinamide metabolism; Pinene, camphor and geraniol degradation; Nitrogen metabolism; Sulfur metabolism
